One subsystem of L_fermentum (behzadk/ParaGEM), a genome-scale metabolic model of an organism or community that the file does not name: 5 reactions and 4 genes.
The model file names no subsystems; reactions are grouped by the subsystem or pathway that their identifiers have in BiGG, VMH, KEGG or MetaCyc, so a group may be only a fragment of its pathway.

- Allantoin + H2O → Allantoate + H+ in the cytosol. Allantoinase (EC 3.5.2.5), no gene assigned.
- ATP + CO2 + Ammonium ⇌ ADP + Carbamoyl phosphate + 2 H+ in the cytosol. Carbamate kinase (EC 2.7.2.2), encoded by EEI22670_1 or EEI22902_1.
- Nicotinamide adenine dinucleotide - reduced + 2 Nitric oxide + 2 O2 → H+ + Nicotinamide adenine dinucleotide + 2 Nitrate in the cytosol. Nitric oxide dioxygenase (EC 1.14.12.17), no gene assigned.
- Menaquinol 8 [cytosol] + 2 Nitric oxide [periplasm] → Menaquinone 8 [cytosol] + H2O [periplasm] + Nitrous oxide [periplasm]. Nitric Oxide reductase (cytochrome b) periplasmic, encoded by EEI21575_1.
- 2 H+ + H2O + (-)-Ureidoglycolate → CO2 + Glyoxylate + 2 Ammonium in the cytosol. Ureidoglycolate hydrolase (EC 3.5.3.19), encoded by EEI22665_1.

Genes: EEI22670_1, EEI22902_1, EEI21575_1, EEI22665_1

Subsystem: Nitrogen metabolism